863372.38 (emmamglass/ProbioticsAndWomensHealth): Phenylalanine, tyrosine and tryptophan biosynthesis
Organism: Herbaspirillum huttiense
19 reactions and 39 genes.
The model file names no subsystems; reactions are grouped by the subsystem or pathway that their identifiers have in BiGG, VMH, KEGG or MetaCyc, so a group may be only a fragment of its pathway.
The model names genes by KEGG entries, such as pcaf:DSC91_003331. These are probably homologs, not this organism's own genes.

- Pretyrosine + H+ -> L-Phenylalanine + H2O + CO2 in the cytosol. L-Arogenate hydro-lyase (decarboxylating) (EC 4.2.1.51, 4.2.1.91), encoded by pcaf:DSC91_003331 or vsa:VSAL_I1534 or fva:FV113G1_16900 or cvi:CV_0224 or vnl:D3H41_16650 or yro:CH64_3411 or bbay:A4V04_08065 or hhf:E2K99_22490 or bvv:BHK69_04885 or vfi:VF_1270 or bfm:BP422_23775 or alq:C7Y71_000395 or msa:Mycsm_04763 or ncb:C0V82_24565 or bra:BRADO3810 or hhf:E2K99_18790 or ful:C4N20_13790.
- Shikimate + NADP <-> 3-Dehydroshikimate + NADPH + H+ in the cytosol. Shikimate 5-Dehydrogenase (EC 1.1.1.25, 1.1.1.282), encoded by hhf:E2K99_02280 or ptp:RCA23_c30470 or puv:PUV_21100 or hhf:E2K99_19150.
- 5-Dehydroquinate <-> H2O + 3-Dehydroshikimate in the cytosol. 3-DEHYDROQUINATE-DEHYDRATASE-RXN (EC 4.2.1.10), encoded by hhf:E2K99_02240 or puv:PUV_21100.
- Oxaloacetate + Pretyrosine <-> L-Aspartate + Prephenate in the cytosol. L-arogenate:2-oxoglutarate aminotransferase (EC 2.6.1.57, 2.6.1.78), encoded by hhf:E2K99_22945 or hhf:E2K99_16240.
- Prephenate + H+ -> Phenylpyruvate + H2O + CO2 in the cytosol. Prephenate Dehydratase (EC 4.2.1.51, 4.2.1.91), encoded by pcaf:DSC91_003331 or vsa:VSAL_I1534 or fva:FV113G1_16900 or cvi:CV_0224 or vnl:D3H41_16650 or yro:CH64_3411 or bbay:A4V04_08065 or hhf:E2K99_22490 or bvv:BHK69_04885 or vfi:VF_1270 or bfm:BP422_23775 or alq:C7Y71_000395 or msa:Mycsm_04763 or ncb:C0V82_24565 or bra:BRADO3810 or hhf:E2K99_18790 or ful:C4N20_13790.
- NAD + Prephenate -> NADH + CO2 + p-hydroxyphenylpyruvate in the cytosol. Prephenate Dehydrogenase (EC 1.3.1.12), encoded by hse:Hsero_3692.
- H2O + Phosphoenolpyruvate + D-Erythrose4-phosphate -> DAHP + Phosphate in the cytosol. Dahpsyn-Rxn.N (EC 2.5.1.54, 4.1.2.15), encoded by hhf:E2K99_07160.
- DAHP -> Phosphate + 5-Dehydroquinate in the cytosol. 3-Dehydroquinate-Synthase-Rxn.D (EC 4.2.3.4), encoded by hhf:E2K99_21670.
- ATP + Shikimate <-> ADP + H+ + 3-phosphoshikimate in the cytosol. ATP:shikimate 3-phosphotransferase (EC 2.7.1.71), encoded by hhf:E2K99_21670.
- 3-phosphoshikimate + Phosphoenolpyruvate -> 5-O--1-Carboxyvinyl-3-phosphoshikimate + Phosphate in the cytosol. 3-Phosphoshikimate 1-Carboxyvinyltransferase (EC 2.5.1.19), encoded by hrb:Hrubri_3659.
- 5-O--1-Carboxyvinyl-3-phosphoshikimate -> Phosphate + Chorismate in the cytosol. Chorismate Synthase (EC 4.2.3.5), encoded by hhf:E2K99_17000.
- L-Glutamine + Chorismate -> Anthranilate + Pyruvate + L-Glutamate + H+ in the cytosol. ANS (EC 4.1.3.27), encoded by hhf:E2K99_19990 or bxe:Bxe_A0954 or hhf:E2K99_19995.
- Anthranilate + PRPP -> N-5-phosphoribosyl-anthranilate + PPi + H+ in the cytosol. ANPRT (EC 2.4.2.18), encoded by reh:H16_A0356 or hhf:E2K99_20000.
- N-5-phosphoribosyl-anthranilate <-> 1-(2-carboxyphenylamino)-1-deoxyribulose 5-phosphate in the cytosol. Pra Isomerase (EC 5.3.1.24), encoded by hhf:E2K99_16955.
- H+ + 1-(2-carboxyphenylamino)-1-deoxyribulose 5-phosphate -> H2O + CO2 + Indoleglycerol phosphate in the cytosol. 1-(2-Carboxyphenylamino)-1-deoxy-D-ribulose-5-phosphate (EC 4.1.1.48), encoded by hhf:E2K99_20005.
- Indoleglycerol phosphate <-> indol + Glyceraldehyde3-phosphate in the cytosol. (1S,2R)-1-C-(Indol-3-Yl)Glycerol 3-Phosphate D-Glyceraldehyde-3-Phosphate-Lyase (EC 4.1.2.8, 4.2.1.20), encoded by hhf:E2K99_16945 or hhf:E2K99_16950.
- L-Serine + indol -> H2O + L-Tryptophan in the cytosol. L-Serine hydro-lyase (adding indoleglycerol-phosphate) (EC 4.2.1.122, 4.2.1.20), encoded by hhf:E2K99_16945 or hhf:E2K99_16950.
- NH3 + Chorismate -> H2O + Pyruvate + H+ + Anthranilate in the cytosol. Chorismate Pyruvate-Lyase (Amino-Accepting; Anthranilate-Forming) (EC 4.1.3.27), encoded by hhf:E2K99_19990 or bxe:Bxe_A0954 or hhf:E2K99_19995.
- Chorismate -> Prephenate in the cytosol. Chorismate Mutase (EC 5.4.99.5), encoded by hhf:E2K99_18790 or hhf:E2K99_02470.